modelSCE_EST (edkerk/pcSecYeastSpecies): Reactions with no subsystem (part 93 of 132)
Organism: Saccharomyces cerevisiae S288C
21264 reactions and 874 genes.

18179. r_YDR001C_peptide_translation
   3010 H2O + 1505 ATP + 1505 GTP + 51 Ala-tRNA(Ala) + 44 Arg-tRNA(Arg) + 37 Asn-tRNA(Asn) + 43 Asp-tRNA(Asp) + 6 Cys-tRNA(Cys) + 26 Gln-tRNA(Gln) + 50 Glu-tRNA(Glu) + 51 Gly-tRNA(Gly) + 16 His-tRNA(His) + 37 Ile-tRNA(Ile) + 65 Leu-tRNA(Leu) + 50 Lys-tRNA(Lys) + 18 Met-tRNA(Met) + 36 Phe-tRNA(Phe) + 39 Pro-tRNA(Pro) + 46 Ser-tRNA(Ser) + 48 Thr-tRNA(Thr) + 12 Trp-tRNA(Trp) + 42 Tyr-tRNA(Tyr) + 35 Val-tRNA(Val) -> 3010 H+ + 3010 phosphate + 1505 ADP + 1505 GDP + 51 tRNA(Ala) + 44 tRNA(Arg) + 37 tRNA(Asn) + 43 tRNA(Asp) + 6 tRNA(Cys) + 26 tRNA(Gln) + 50 tRNA(Glu) + 51 tRNA(Gly) + 16 tRNA(His) + 37 tRNA(Ile) + 65 tRNA(Leu) + 50 tRNA(Lys) + 18 tRNA(Met) + 36 tRNA(Phe) + 39 tRNA(Pro) + 46 tRNA(Ser) + 48 tRNA(Thr) + 12 tRNA(Trp) + 42 tRNA(Tyr) + 35 tRNA(Val) + YDR001C_peptide  (cytoplasm)

18180. r_YDR007W_peptide_translation
   902 H2O + 451 ATP + 451 GTP + 14 Ala-tRNA(Ala) + 7 Arg-tRNA(Arg) + 13 Asn-tRNA(Asn) + 15 Asp-tRNA(Asp) + 4 Cys-tRNA(Cys) + 7 Gln-tRNA(Gln) + 12 Glu-tRNA(Glu) + 21 Gly-tRNA(Gly) + 3 His-tRNA(His) + 14 Ile-tRNA(Ile) + 23 Leu-tRNA(Leu) + 15 Lys-tRNA(Lys) + 3 Met-tRNA(Met) + 8 Phe-tRNA(Phe) + 11 Pro-tRNA(Pro) + 20 Ser-tRNA(Ser) + 7 Thr-tRNA(Thr) + 3 Trp-tRNA(Trp) + 4 Tyr-tRNA(Tyr) + 21 Val-tRNA(Val) -> 902 H+ + 902 phosphate + 451 ADP + 451 GDP + 14 tRNA(Ala) + 7 tRNA(Arg) + 13 tRNA(Asn) + 15 tRNA(Asp) + 4 tRNA(Cys) + 7 tRNA(Gln) + 12 tRNA(Glu) + 21 tRNA(Gly) + 3 tRNA(His) + 14 tRNA(Ile) + 23 tRNA(Leu) + 15 tRNA(Lys) + 3 tRNA(Met) + 8 tRNA(Phe) + 11 tRNA(Pro) + 20 tRNA(Ser) + 7 tRNA(Thr) + 3 tRNA(Trp) + 4 tRNA(Tyr) + 21 tRNA(Val) + YDR007W_peptide  (cytoplasm)

18181. r_YDR009W_peptide_translation
   2086 H2O + 1043 ATP + 1043 GTP + 45 Ala-tRNA(Ala) + 25 Arg-tRNA(Arg) + 30 Asn-tRNA(Asn) + 29 Asp-tRNA(Asp) + 12 Cys-tRNA(Cys) + 16 Gln-tRNA(Gln) + 30 Glu-tRNA(Glu) + 28 Gly-tRNA(Gly) + 13 His-tRNA(His) + 26 Ile-tRNA(Ile) + 45 Leu-tRNA(Leu) + 31 Lys-tRNA(Lys) + 11 Met-tRNA(Met) + 30 Phe-tRNA(Phe) + 23 Pro-tRNA(Pro) + 38 Ser-tRNA(Ser) + 32 Thr-tRNA(Thr) + 3 Trp-tRNA(Trp) + 20 Tyr-tRNA(Tyr) + 34 Val-tRNA(Val) -> 2086 H+ + 2086 phosphate + 1043 ADP + 1043 GDP + 45 tRNA(Ala) + 25 tRNA(Arg) + 30 tRNA(Asn) + 29 tRNA(Asp) + 12 tRNA(Cys) + 16 tRNA(Gln) + 30 tRNA(Glu) + 28 tRNA(Gly) + 13 tRNA(His) + 26 tRNA(Ile) + 45 tRNA(Leu) + 31 tRNA(Lys) + 11 tRNA(Met) + 30 tRNA(Phe) + 23 tRNA(Pro) + 38 tRNA(Ser) + 32 tRNA(Thr) + 3 tRNA(Trp) + 20 tRNA(Tyr) + 34 tRNA(Val) + YDR009W_peptide  (cytoplasm)

18182. r_YDR017C_peptide_translation
   4206 H2O + 2103 ATP + 2103 GTP + 45 Ala-tRNA(Ala) + 54 Arg-tRNA(Arg) + 84 Asn-tRNA(Asn) + 76 Asp-tRNA(Asp) + 16 Cys-tRNA(Cys) + 41 Gln-tRNA(Gln) + 75 Glu-tRNA(Glu) + 45 Gly-tRNA(Gly) + 38 His-tRNA(His) + 54 Ile-tRNA(Ile) + 85 Leu-tRNA(Leu) + 84 Lys-tRNA(Lys) + 21 Met-tRNA(Met) + 37 Phe-tRNA(Phe) + 44 Pro-tRNA(Pro) + 112 Ser-tRNA(Ser) + 58 Thr-tRNA(Thr) + 8 Trp-tRNA(Trp) + 30 Tyr-tRNA(Tyr) + 44 Val-tRNA(Val) -> 4206 H+ + 4206 phosphate + 2103 ADP + 2103 GDP + 45 tRNA(Ala) + 54 tRNA(Arg) + 84 tRNA(Asn) + 76 tRNA(Asp) + 16 tRNA(Cys) + 41 tRNA(Gln) + 75 tRNA(Glu) + 45 tRNA(Gly) + 38 tRNA(His) + 54 tRNA(Ile) + 85 tRNA(Leu) + 84 tRNA(Lys) + 21 tRNA(Met) + 37 tRNA(Phe) + 44 tRNA(Pro) + 112 tRNA(Ser) + 58 tRNA(Thr) + 8 tRNA(Trp) + 30 tRNA(Tyr) + 44 tRNA(Val) + YDR017C_peptide  (cytoplasm)

18183. r_YDR019C_peptide_translation
   1606 H2O + 803 ATP + 803 GTP + 27 Ala-tRNA(Ala) + 14 Arg-tRNA(Arg) + 20 Asn-tRNA(Asn) + 20 Asp-tRNA(Asp) + 3 Cys-tRNA(Cys) + 16 Gln-tRNA(Gln) + 22 Glu-tRNA(Glu) + 33 Gly-tRNA(Gly) + 11 His-tRNA(His) + 20 Ile-tRNA(Ile) + 43 Leu-tRNA(Leu) + 34 Lys-tRNA(Lys) + 9 Met-tRNA(Met) + 17 Phe-tRNA(Phe) + 18 Pro-tRNA(Pro) + 24 Ser-tRNA(Ser) + 23 Thr-tRNA(Thr) + 4 Trp-tRNA(Trp) + 15 Tyr-tRNA(Tyr) + 28 Val-tRNA(Val) -> 1606 H+ + 1606 phosphate + 803 ADP + 803 GDP + 27 tRNA(Ala) + 14 tRNA(Arg) + 20 tRNA(Asn) + 20 tRNA(Asp) + 3 tRNA(Cys) + 16 tRNA(Gln) + 22 tRNA(Glu) + 33 tRNA(Gly) + 11 tRNA(His) + 20 tRNA(Ile) + 43 tRNA(Leu) + 34 tRNA(Lys) + 9 tRNA(Met) + 17 tRNA(Phe) + 18 tRNA(Pro) + 24 tRNA(Ser) + 23 tRNA(Thr) + 4 tRNA(Trp) + 15 tRNA(Tyr) + 28 tRNA(Val) + YDR019C_peptide  (cytoplasm)

18184. r_YDR020C_peptide_translation
   934 H2O + 467 ATP + 467 GTP + 12 Ala-tRNA(Ala) + 11 Arg-tRNA(Arg) + 21 Asn-tRNA(Asn) + 22 Asp-tRNA(Asp) + 2 Cys-tRNA(Cys) + 9 Gln-tRNA(Gln) + 16 Glu-tRNA(Glu) + 11 Gly-tRNA(Gly) + 4 His-tRNA(His) + 26 Ile-tRNA(Ile) + 21 Leu-tRNA(Leu) + 15 Lys-tRNA(Lys) + 7 Met-tRNA(Met) + 5 Phe-tRNA(Phe) + 5 Pro-tRNA(Pro) + 12 Ser-tRNA(Ser) + 10 Thr-tRNA(Thr) + Trp-tRNA(Trp) + 11 Tyr-tRNA(Tyr) + 12 Val-tRNA(Val) -> 934 H+ + 934 phosphate + 467 ADP + 467 GDP + 12 tRNA(Ala) + 11 tRNA(Arg) + 21 tRNA(Asn) + 22 tRNA(Asp) + 2 tRNA(Cys) + 9 tRNA(Gln) + 16 tRNA(Glu) + 11 tRNA(Gly) + 4 tRNA(His) + 26 tRNA(Ile) + 21 tRNA(Leu) + 15 tRNA(Lys) + 7 tRNA(Met) + 5 tRNA(Phe) + 5 tRNA(Pro) + 12 tRNA(Ser) + 10 tRNA(Thr) + tRNA(Trp) + 11 tRNA(Tyr) + 12 tRNA(Val) + YDR020C_peptide  (cytoplasm)

18185. r_YDR023W_peptide_translation
   1854 H2O + 927 ATP + 927 GTP + 24 Ala-tRNA(Ala) + 17 Arg-tRNA(Arg) + 23 Asn-tRNA(Asn) + 24 Asp-tRNA(Asp) + 8 Cys-tRNA(Cys) + 21 Gln-tRNA(Gln) + 51 Glu-tRNA(Glu) + 26 Gly-tRNA(Gly) + 9 His-tRNA(His) + 26 Ile-tRNA(Ile) + 41 Leu-tRNA(Leu) + 50 Lys-tRNA(Lys) + 7 Met-tRNA(Met) + 20 Phe-tRNA(Phe) + 19 Pro-tRNA(Pro) + 29 Ser-tRNA(Ser) + 13 Thr-tRNA(Thr) + 6 Trp-tRNA(Trp) + 21 Tyr-tRNA(Tyr) + 28 Val-tRNA(Val) -> 1854 H+ + 1854 phosphate + 927 ADP + 927 GDP + 24 tRNA(Ala) + 17 tRNA(Arg) + 23 tRNA(Asn) + 24 tRNA(Asp) + 8 tRNA(Cys) + 21 tRNA(Gln) + 51 tRNA(Glu) + 26 tRNA(Gly) + 9 tRNA(His) + 26 tRNA(Ile) + 41 tRNA(Leu) + 50 tRNA(Lys) + 7 tRNA(Met) + 20 tRNA(Phe) + 19 tRNA(Pro) + 29 tRNA(Ser) + 13 tRNA(Thr) + 6 tRNA(Trp) + 21 tRNA(Tyr) + 28 tRNA(Val) + YDR023W_peptide  (cytoplasm)

18186. r_YDR035W_peptide_translation
   1486 H2O + 743 ATP + 743 GTP + 23 Ala-tRNA(Ala) + 20 Arg-tRNA(Arg) + 19 Asn-tRNA(Asn) + 28 Asp-tRNA(Asp) + 8 Cys-tRNA(Cys) + 12 Gln-tRNA(Gln) + 25 Glu-tRNA(Glu) + 33 Gly-tRNA(Gly) + 7 His-tRNA(His) + 29 Ile-tRNA(Ile) + 35 Leu-tRNA(Leu) + 33 Lys-tRNA(Lys) + 9 Met-tRNA(Met) + 12 Phe-tRNA(Phe) + 14 Pro-tRNA(Pro) + 22 Ser-tRNA(Ser) + 17 Thr-tRNA(Thr) + 3 Trp-tRNA(Trp) + 7 Tyr-tRNA(Tyr) + 15 Val-tRNA(Val) -> 1486 H+ + 1486 phosphate + 743 ADP + 743 GDP + 23 tRNA(Ala) + 20 tRNA(Arg) + 19 tRNA(Asn) + 28 tRNA(Asp) + 8 tRNA(Cys) + 12 tRNA(Gln) + 25 tRNA(Glu) + 33 tRNA(Gly) + 7 tRNA(His) + 29 tRNA(Ile) + 35 tRNA(Leu) + 33 tRNA(Lys) + 9 tRNA(Met) + 12 tRNA(Phe) + 14 tRNA(Pro) + 22 tRNA(Ser) + 17 tRNA(Thr) + 3 tRNA(Trp) + 7 tRNA(Tyr) + 15 tRNA(Val) + YDR035W_peptide  (cytoplasm)

18187. r_YDR036C_peptide_translation
   2006 H2O + 1003 ATP + 1003 GTP + 34 Ala-tRNA(Ala) + 21 Arg-tRNA(Arg) + 33 Asn-tRNA(Asn) + 21 Asp-tRNA(Asp) + 8 Cys-tRNA(Cys) + 20 Gln-tRNA(Gln) + 31 Glu-tRNA(Glu) + 22 Gly-tRNA(Gly) + 6 His-tRNA(His) + 27 Ile-tRNA(Ile) + 46 Leu-tRNA(Leu) + 36 Lys-tRNA(Lys) + 16 Met-tRNA(Met) + 26 Phe-tRNA(Phe) + 24 Pro-tRNA(Pro) + 40 Ser-tRNA(Ser) + 41 Thr-tRNA(Thr) + 4 Trp-tRNA(Trp) + 17 Tyr-tRNA(Tyr) + 28 Val-tRNA(Val) -> 2006 H+ + 2006 phosphate + 1003 ADP + 1003 GDP + 34 tRNA(Ala) + 21 tRNA(Arg) + 33 tRNA(Asn) + 21 tRNA(Asp) + 8 tRNA(Cys) + 20 tRNA(Gln) + 31 tRNA(Glu) + 22 tRNA(Gly) + 6 tRNA(His) + 27 tRNA(Ile) + 46 tRNA(Leu) + 36 tRNA(Lys) + 16 tRNA(Met) + 26 tRNA(Phe) + 24 tRNA(Pro) + 40 tRNA(Ser) + 41 tRNA(Thr) + 4 tRNA(Trp) + 17 tRNA(Tyr) + 28 tRNA(Val) + YDR036C_peptide  (cytoplasm)

18188. r_YDR037W_peptide_translation
   2370 H2O + 1185 ATP + 1185 GTP + 37 Ala-tRNA(Ala) + 35 Arg-tRNA(Arg) + 21 Asn-tRNA(Asn) + 41 Asp-tRNA(Asp) + 9 Cys-tRNA(Cys) + 26 Gln-tRNA(Gln) + 55 Glu-tRNA(Glu) + 33 Gly-tRNA(Gly) + 16 His-tRNA(His) + 28 Ile-tRNA(Ile) + 52 Leu-tRNA(Leu) + 48 Lys-tRNA(Lys) + 21 Met-tRNA(Met) + 30 Phe-tRNA(Phe) + 33 Pro-tRNA(Pro) + 23 Ser-tRNA(Ser) + 29 Thr-tRNA(Thr) + 2 Trp-tRNA(Trp) + 20 Tyr-tRNA(Tyr) + 33 Val-tRNA(Val) -> 2370 H+ + 2370 phosphate + 1185 ADP + 1185 GDP + 37 tRNA(Ala) + 35 tRNA(Arg) + 21 tRNA(Asn) + 41 tRNA(Asp) + 9 tRNA(Cys) + 26 tRNA(Gln) + 55 tRNA(Glu) + 33 tRNA(Gly) + 16 tRNA(His) + 28 tRNA(Ile) + 52 tRNA(Leu) + 48 tRNA(Lys) + 21 tRNA(Met) + 30 tRNA(Phe) + 33 tRNA(Pro) + 23 tRNA(Ser) + 29 tRNA(Thr) + 2 tRNA(Trp) + 20 tRNA(Tyr) + 33 tRNA(Val) + YDR037W_peptide  (cytoplasm)

18189. r_YDR038C_peptide_translation
   4370 H2O + 2185 ATP + 2185 GTP + 80 Ala-tRNA(Ala) + 41 Arg-tRNA(Arg) + 60 Asn-tRNA(Asn) + 70 Asp-tRNA(Asp) + 16 Cys-tRNA(Cys) + 28 Gln-tRNA(Gln) + 61 Glu-tRNA(Glu) + 72 Gly-tRNA(Gly) + 20 His-tRNA(His) + 81 Ile-tRNA(Ile) + 90 Leu-tRNA(Leu) + 63 Lys-tRNA(Lys) + 30 Met-tRNA(Met) + 52 Phe-tRNA(Phe) + 37 Pro-tRNA(Pro) + 94 Ser-tRNA(Ser) + 69 Thr-tRNA(Thr) + 16 Trp-tRNA(Trp) + 25 Tyr-tRNA(Tyr) + 87 Val-tRNA(Val) -> 4370 H+ + 4370 phosphate + 2185 ADP + 2185 GDP + 80 tRNA(Ala) + 41 tRNA(Arg) + 60 tRNA(Asn) + 70 tRNA(Asp) + 16 tRNA(Cys) + 28 tRNA(Gln) + 61 tRNA(Glu) + 72 tRNA(Gly) + 20 tRNA(His) + 81 tRNA(Ile) + 90 tRNA(Leu) + 63 tRNA(Lys) + 30 tRNA(Met) + 52 tRNA(Phe) + 37 tRNA(Pro) + 94 tRNA(Ser) + 69 tRNA(Thr) + 16 tRNA(Trp) + 25 tRNA(Tyr) + 87 tRNA(Val) + YDR038C_peptide  (cytoplasm)

18190. r_YDR039C_peptide_translation
   4370 H2O + 2185 ATP + 2185 GTP + 80 Ala-tRNA(Ala) + 41 Arg-tRNA(Arg) + 61 Asn-tRNA(Asn) + 70 Asp-tRNA(Asp) + 16 Cys-tRNA(Cys) + 28 Gln-tRNA(Gln) + 61 Glu-tRNA(Glu) + 73 Gly-tRNA(Gly) + 20 His-tRNA(His) + 82 Ile-tRNA(Ile) + 89 Leu-tRNA(Leu) + 63 Lys-tRNA(Lys) + 30 Met-tRNA(Met) + 52 Phe-tRNA(Phe) + 38 Pro-tRNA(Pro) + 90 Ser-tRNA(Ser) + 70 Thr-tRNA(Thr) + 16 Trp-tRNA(Trp) + 25 Tyr-tRNA(Tyr) + 87 Val-tRNA(Val) -> 4370 H+ + 4370 phosphate + 2185 ADP + 2185 GDP + 80 tRNA(Ala) + 41 tRNA(Arg) + 61 tRNA(Asn) + 70 tRNA(Asp) + 16 tRNA(Cys) + 28 tRNA(Gln) + 61 tRNA(Glu) + 73 tRNA(Gly) + 20 tRNA(His) + 82 tRNA(Ile) + 89 tRNA(Leu) + 63 tRNA(Lys) + 30 tRNA(Met) + 52 tRNA(Phe) + 38 tRNA(Pro) + 90 tRNA(Ser) + 70 tRNA(Thr) + 16 tRNA(Trp) + 25 tRNA(Tyr) + 87 tRNA(Val) + YDR039C_peptide  (cytoplasm)

18191. r_YDR040C_peptide_translation
   4370 H2O + 2185 ATP + 2185 GTP + 79 Ala-tRNA(Ala) + 39 Arg-tRNA(Arg) + 61 Asn-tRNA(Asn) + 70 Asp-tRNA(Asp) + 16 Cys-tRNA(Cys) + 28 Gln-tRNA(Gln) + 60 Glu-tRNA(Glu) + 74 Gly-tRNA(Gly) + 22 His-tRNA(His) + 83 Ile-tRNA(Ile) + 89 Leu-tRNA(Leu) + 63 Lys-tRNA(Lys) + 31 Met-tRNA(Met) + 53 Phe-tRNA(Phe) + 38 Pro-tRNA(Pro) + 88 Ser-tRNA(Ser) + 72 Thr-tRNA(Thr) + 16 Trp-tRNA(Trp) + 25 Tyr-tRNA(Tyr) + 85 Val-tRNA(Val) -> 4370 H+ + 4370 phosphate + 2185 ADP + 2185 GDP + 79 tRNA(Ala) + 39 tRNA(Arg) + 61 tRNA(Asn) + 70 tRNA(Asp) + 16 tRNA(Cys) + 28 tRNA(Gln) + 60 tRNA(Glu) + 74 tRNA(Gly) + 22 tRNA(His) + 83 tRNA(Ile) + 89 tRNA(Leu) + 63 tRNA(Lys) + 31 tRNA(Met) + 53 tRNA(Phe) + 38 tRNA(Pro) + 88 tRNA(Ser) + 72 tRNA(Thr) + 16 tRNA(Trp) + 25 tRNA(Tyr) + 85 tRNA(Val) + YDR040C_peptide  (cytoplasm)

18192. r_YDR044W_peptide_translation
   1318 H2O + 659 ATP + 659 GTP + 18 Ala-tRNA(Ala) + 21 Arg-tRNA(Arg) + 9 Asn-tRNA(Asn) + 23 Asp-tRNA(Asp) + 3 Cys-tRNA(Cys) + 16 Gln-tRNA(Gln) + 21 Glu-tRNA(Glu) + 26 Gly-tRNA(Gly) + 12 His-tRNA(His) + 14 Ile-tRNA(Ile) + 25 Leu-tRNA(Leu) + 19 Lys-tRNA(Lys) + 9 Met-tRNA(Met) + 15 Phe-tRNA(Phe) + 22 Pro-tRNA(Pro) + 13 Ser-tRNA(Ser) + 24 Thr-tRNA(Thr) + 8 Trp-tRNA(Trp) + 14 Tyr-tRNA(Tyr) + 17 Val-tRNA(Val) -> 1318 H+ + 1318 phosphate + 659 ADP + 659 GDP + 18 tRNA(Ala) + 21 tRNA(Arg) + 9 tRNA(Asn) + 23 tRNA(Asp) + 3 tRNA(Cys) + 16 tRNA(Gln) + 21 tRNA(Glu) + 26 tRNA(Gly) + 12 tRNA(His) + 14 tRNA(Ile) + 25 tRNA(Leu) + 19 tRNA(Lys) + 9 tRNA(Met) + 15 tRNA(Phe) + 22 tRNA(Pro) + 13 tRNA(Ser) + 24 tRNA(Thr) + 8 tRNA(Trp) + 14 tRNA(Tyr) + 17 tRNA(Val) + YDR044W_peptide  (cytoplasm)

18193. r_YDR046C_peptide_translation
   2422 H2O + 1211 ATP + 1211 GTP + 45 Ala-tRNA(Ala) + 25 Arg-tRNA(Arg) + 29 Asn-tRNA(Asn) + 20 Asp-tRNA(Asp) + 9 Cys-tRNA(Cys) + 13 Gln-tRNA(Gln) + 29 Glu-tRNA(Glu) + 48 Gly-tRNA(Gly) + 11 His-tRNA(His) + 44 Ile-tRNA(Ile) + 52 Leu-tRNA(Leu) + 28 Lys-tRNA(Lys) + 22 Met-tRNA(Met) + 43 Phe-tRNA(Phe) + 20 Pro-tRNA(Pro) + 53 Ser-tRNA(Ser) + 27 Thr-tRNA(Thr) + 10 Trp-tRNA(Trp) + 27 Tyr-tRNA(Tyr) + 50 Val-tRNA(Val) -> 2422 H+ + 2422 phosphate + 1211 ADP + 1211 GDP + 45 tRNA(Ala) + 25 tRNA(Arg) + 29 tRNA(Asn) + 20 tRNA(Asp) + 9 tRNA(Cys) + 13 tRNA(Gln) + 29 tRNA(Glu) + 48 tRNA(Gly) + 11 tRNA(His) + 44 tRNA(Ile) + 52 tRNA(Leu) + 28 tRNA(Lys) + 22 tRNA(Met) + 43 tRNA(Phe) + 20 tRNA(Pro) + 53 tRNA(Ser) + 27 tRNA(Thr) + 10 tRNA(Trp) + 27 tRNA(Tyr) + 50 tRNA(Val) + YDR046C_peptide  (cytoplasm)

18194. r_YDR047W_peptide_translation
   1454 H2O + 727 ATP + 727 GTP + 20 Ala-tRNA(Ala) + 21 Arg-tRNA(Arg) + 10 Asn-tRNA(Asn) + 20 Asp-tRNA(Asp) + 6 Cys-tRNA(Cys) + 16 Gln-tRNA(Gln) + 26 Glu-tRNA(Glu) + 29 Gly-tRNA(Gly) + 6 His-tRNA(His) + 25 Ile-tRNA(Ile) + 31 Leu-tRNA(Leu) + 24 Lys-tRNA(Lys) + 15 Met-tRNA(Met) + 21 Phe-tRNA(Phe) + 21 Pro-tRNA(Pro) + 16 Ser-tRNA(Ser) + 11 Thr-tRNA(Thr) + 8 Trp-tRNA(Trp) + 10 Tyr-tRNA(Tyr) + 27 Val-tRNA(Val) -> 1454 H+ + 1454 phosphate + 727 ADP + 727 GDP + 20 tRNA(Ala) + 21 tRNA(Arg) + 10 tRNA(Asn) + 20 tRNA(Asp) + 6 tRNA(Cys) + 16 tRNA(Gln) + 26 tRNA(Glu) + 29 tRNA(Gly) + 6 tRNA(His) + 25 tRNA(Ile) + 31 tRNA(Leu) + 24 tRNA(Lys) + 15 tRNA(Met) + 21 tRNA(Phe) + 21 tRNA(Pro) + 16 tRNA(Ser) + 11 tRNA(Thr) + 8 tRNA(Trp) + 10 tRNA(Tyr) + 27 tRNA(Val) + YDR047W_peptide  (cytoplasm)

18195. r_YDR050C_peptide_translation
   998 H2O + 499 ATP + 499 GTP + 25 Ala-tRNA(Ala) + 8 Arg-tRNA(Arg) + 12 Asn-tRNA(Asn) + 15 Asp-tRNA(Asp) + 2 Cys-tRNA(Cys) + 7 Gln-tRNA(Gln) + 17 Glu-tRNA(Glu) + 22 Gly-tRNA(Gly) + 3 His-tRNA(His) + 15 Ile-tRNA(Ile) + 19 Leu-tRNA(Leu) + 21 Lys-tRNA(Lys) + 2 Met-tRNA(Met) + 11 Phe-tRNA(Phe) + 7 Pro-tRNA(Pro) + 16 Ser-tRNA(Ser) + 12 Thr-tRNA(Thr) + 3 Trp-tRNA(Trp) + 6 Tyr-tRNA(Tyr) + 26 Val-tRNA(Val) -> 998 H+ + 998 phosphate + 499 ADP + 499 GDP + 25 tRNA(Ala) + 8 tRNA(Arg) + 12 tRNA(Asn) + 15 tRNA(Asp) + 2 tRNA(Cys) + 7 tRNA(Gln) + 17 tRNA(Glu) + 22 tRNA(Gly) + 3 tRNA(His) + 15 tRNA(Ile) + 19 tRNA(Leu) + 21 tRNA(Lys) + 2 tRNA(Met) + 11 tRNA(Phe) + 7 tRNA(Pro) + 16 tRNA(Ser) + 12 tRNA(Thr) + 3 tRNA(Trp) + 6 tRNA(Tyr) + 26 tRNA(Val) + YDR050C_peptide  (cytoplasm)

18196. r_YDR051C_peptide_translation
   1342 H2O + 671 ATP + 671 GTP + 10 Ala-tRNA(Ala) + 30 Arg-tRNA(Arg) + 21 Asn-tRNA(Asn) + 23 Asp-tRNA(Asp) + 5 Cys-tRNA(Cys) + 10 Gln-tRNA(Gln) + 27 Glu-tRNA(Glu) + 20 Gly-tRNA(Gly) + 12 His-tRNA(His) + 16 Ile-tRNA(Ile) + 24 Leu-tRNA(Leu) + 19 Lys-tRNA(Lys) + 8 Met-tRNA(Met) + 16 Phe-tRNA(Phe) + 12 Pro-tRNA(Pro) + 19 Ser-tRNA(Ser) + 18 Thr-tRNA(Thr) + 4 Trp-tRNA(Trp) + 15 Tyr-tRNA(Tyr) + 26 Val-tRNA(Val) -> 1342 H+ + 1342 phosphate + 671 ADP + 671 GDP + 10 tRNA(Ala) + 30 tRNA(Arg) + 21 tRNA(Asn) + 23 tRNA(Asp) + 5 tRNA(Cys) + 10 tRNA(Gln) + 27 tRNA(Glu) + 20 tRNA(Gly) + 12 tRNA(His) + 16 tRNA(Ile) + 24 tRNA(Leu) + 19 tRNA(Lys) + 8 tRNA(Met) + 16 tRNA(Phe) + 12 tRNA(Pro) + 19 tRNA(Ser) + 18 tRNA(Thr) + 4 tRNA(Trp) + 15 tRNA(Tyr) + 26 tRNA(Val) + YDR051C_peptide  (cytoplasm)

18197. r_YDR058C_peptide_translation
   1310 H2O + 655 ATP + 655 GTP + 10 Ala-tRNA(Ala) + 10 Arg-tRNA(Arg) + 24 Asn-tRNA(Asn) + 24 Asp-tRNA(Asp) + 8 Cys-tRNA(Cys) + 7 Gln-tRNA(Gln) + 13 Glu-tRNA(Glu) + 16 Gly-tRNA(Gly) + 7 His-tRNA(His) + 25 Ile-tRNA(Ile) + 29 Leu-tRNA(Leu) + 32 Lys-tRNA(Lys) + 9 Met-tRNA(Met) + 16 Phe-tRNA(Phe) + 13 Pro-tRNA(Pro) + 24 Ser-tRNA(Ser) + 18 Thr-tRNA(Thr) + 6 Trp-tRNA(Trp) + 15 Tyr-tRNA(Tyr) + 21 Val-tRNA(Val) -> 1310 H+ + 1310 phosphate + 655 ADP + 655 GDP + 10 tRNA(Ala) + 10 tRNA(Arg) + 24 tRNA(Asn) + 24 tRNA(Asp) + 8 tRNA(Cys) + 7 tRNA(Gln) + 13 tRNA(Glu) + 16 tRNA(Gly) + 7 tRNA(His) + 25 tRNA(Ile) + 29 tRNA(Leu) + 32 tRNA(Lys) + 9 tRNA(Met) + 16 tRNA(Phe) + 13 tRNA(Pro) + 24 tRNA(Ser) + 18 tRNA(Thr) + 6 tRNA(Trp) + 15 tRNA(Tyr) + 21 tRNA(Val) + YDR058C_peptide  (cytoplasm)

18198. r_YDR062W_peptide_translation
   2250 H2O + 1125 ATP + 1125 GTP + 31 Ala-tRNA(Ala) + 34 Arg-tRNA(Arg) + 19 Asn-tRNA(Asn) + 33 Asp-tRNA(Asp) + 14 Cys-tRNA(Cys) + 17 Gln-tRNA(Gln) + 29 Glu-tRNA(Glu) + 41 Gly-tRNA(Gly) + 12 His-tRNA(His) + 39 Ile-tRNA(Ile) + 58 Leu-tRNA(Leu) + 33 Lys-tRNA(Lys) + 15 Met-tRNA(Met) + 24 Phe-tRNA(Phe) + 30 Pro-tRNA(Pro) + 40 Ser-tRNA(Ser) + 29 Thr-tRNA(Thr) + 4 Trp-tRNA(Trp) + 26 Tyr-tRNA(Tyr) + 34 Val-tRNA(Val) -> 2250 H+ + 2250 phosphate + 1125 ADP + 1125 GDP + 31 tRNA(Ala) + 34 tRNA(Arg) + 19 tRNA(Asn) + 33 tRNA(Asp) + 14 tRNA(Cys) + 17 tRNA(Gln) + 29 tRNA(Glu) + 41 tRNA(Gly) + 12 tRNA(His) + 39 tRNA(Ile) + 58 tRNA(Leu) + 33 tRNA(Lys) + 15 tRNA(Met) + 24 tRNA(Phe) + 30 tRNA(Pro) + 40 tRNA(Ser) + 29 tRNA(Thr) + 4 tRNA(Trp) + 26 tRNA(Tyr) + 34 tRNA(Val) + YDR062W_peptide  (cytoplasm)

18199. r_YDR071C_peptide_translation
   770 H2O + 385 ATP + 385 GTP + 7 Ala-tRNA(Ala) + 6 Arg-tRNA(Arg) + 11 Asn-tRNA(Asn) + 5 Asp-tRNA(Asp) + 2 Cys-tRNA(Cys) + 7 Gln-tRNA(Gln) + 23 Glu-tRNA(Glu) + 9 Gly-tRNA(Gly) + 6 His-tRNA(His) + 26 Ile-tRNA(Ile) + 19 Leu-tRNA(Leu) + 16 Lys-tRNA(Lys) + 6 Met-tRNA(Met) + 6 Phe-tRNA(Phe) + 9 Pro-tRNA(Pro) + 13 Ser-tRNA(Ser) + 7 Thr-tRNA(Thr) + Trp-tRNA(Trp) + 6 Tyr-tRNA(Tyr) + 7 Val-tRNA(Val) -> 770 H+ + 770 phosphate + 385 ADP + 385 GDP + 7 tRNA(Ala) + 6 tRNA(Arg) + 11 tRNA(Asn) + 5 tRNA(Asp) + 2 tRNA(Cys) + 7 tRNA(Gln) + 23 tRNA(Glu) + 9 tRNA(Gly) + 6 tRNA(His) + 26 tRNA(Ile) + 19 tRNA(Leu) + 16 tRNA(Lys) + 6 tRNA(Met) + 6 tRNA(Phe) + 9 tRNA(Pro) + 13 tRNA(Ser) + 7 tRNA(Thr) + tRNA(Trp) + 6 tRNA(Tyr) + 7 tRNA(Val) + YDR071C_peptide  (cytoplasm)

18200. r_YDR072C_peptide_translation
   2114 H2O + 1057 ATP + 1057 GTP + 29 Ala-tRNA(Ala) + 18 Arg-tRNA(Arg) + 31 Asn-tRNA(Asn) + 25 Asp-tRNA(Asp) + 5 Cys-tRNA(Cys) + 13 Gln-tRNA(Gln) + 16 Glu-tRNA(Glu) + 26 Gly-tRNA(Gly) + 19 His-tRNA(His) + 42 Ile-tRNA(Ile) + 54 Leu-tRNA(Leu) + 24 Lys-tRNA(Lys) + 12 Met-tRNA(Met) + 56 Phe-tRNA(Phe) + 27 Pro-tRNA(Pro) + 41 Ser-tRNA(Ser) + 29 Thr-tRNA(Thr) + 14 Trp-tRNA(Trp) + 19 Tyr-tRNA(Tyr) + 28 Val-tRNA(Val) -> 2114 H+ + 2114 phosphate + 1057 ADP + 1057 GDP + 29 tRNA(Ala) + 18 tRNA(Arg) + 31 tRNA(Asn) + 25 tRNA(Asp) + 5 tRNA(Cys) + 13 tRNA(Gln) + 16 tRNA(Glu) + 26 tRNA(Gly) + 19 tRNA(His) + 42 tRNA(Ile) + 54 tRNA(Leu) + 24 tRNA(Lys) + 12 tRNA(Met) + 56 tRNA(Phe) + 27 tRNA(Pro) + 41 tRNA(Ser) + 29 tRNA(Thr) + 14 tRNA(Trp) + 19 tRNA(Tyr) + 28 tRNA(Val) + YDR072C_peptide  (cytoplasm)

18201. r_YDR074W_peptide_translation
   3590 H2O + 1795 ATP + 1795 GTP + 44 Ala-tRNA(Ala) + 43 Arg-tRNA(Arg) + 50 Asn-tRNA(Asn) + 59 Asp-tRNA(Asp) + 11 Cys-tRNA(Cys) + 45 Gln-tRNA(Gln) + 53 Glu-tRNA(Glu) + 41 Gly-tRNA(Gly) + 18 His-tRNA(His) + 44 Ile-tRNA(Ile) + 88 Leu-tRNA(Leu) + 74 Lys-tRNA(Lys) + 19 Met-tRNA(Met) + 33 Phe-tRNA(Phe) + 37 Pro-tRNA(Pro) + 67 Ser-tRNA(Ser) + 54 Thr-tRNA(Thr) + 21 Trp-tRNA(Trp) + 33 Tyr-tRNA(Tyr) + 63 Val-tRNA(Val) -> 3590 H+ + 3590 phosphate + 1795 ADP + 1795 GDP + 44 tRNA(Ala) + 43 tRNA(Arg) + 50 tRNA(Asn) + 59 tRNA(Asp) + 11 tRNA(Cys) + 45 tRNA(Gln) + 53 tRNA(Glu) + 41 tRNA(Gly) + 18 tRNA(His) + 44 tRNA(Ile) + 88 tRNA(Leu) + 74 tRNA(Lys) + 19 tRNA(Met) + 33 tRNA(Phe) + 37 tRNA(Pro) + 67 tRNA(Ser) + 54 tRNA(Thr) + 21 tRNA(Trp) + 33 tRNA(Tyr) + 63 tRNA(Val) + YDR074W_peptide  (cytoplasm)

18202. r_YDR093W_peptide_translation
   6454 H2O + 3227 ATP + 3227 GTP + 88 Ala-tRNA(Ala) + 95 Arg-tRNA(Arg) + 93 Asn-tRNA(Asn) + 107 Asp-tRNA(Asp) + 27 Cys-tRNA(Cys) + 51 Gln-tRNA(Gln) + 106 Glu-tRNA(Glu) + 98 Gly-tRNA(Gly) + 23 His-tRNA(His) + 98 Ile-tRNA(Ile) + 153 Leu-tRNA(Leu) + 99 Lys-tRNA(Lys) + 31 Met-tRNA(Met) + 79 Phe-tRNA(Phe) + 57 Pro-tRNA(Pro) + 122 Ser-tRNA(Ser) + 94 Thr-tRNA(Thr) + 21 Trp-tRNA(Trp) + 57 Tyr-tRNA(Tyr) + 114 Val-tRNA(Val) -> 6454 H+ + 6454 phosphate + 3227 ADP + 3227 GDP + 88 tRNA(Ala) + 95 tRNA(Arg) + 93 tRNA(Asn) + 107 tRNA(Asp) + 27 tRNA(Cys) + 51 tRNA(Gln) + 106 tRNA(Glu) + 98 tRNA(Gly) + 23 tRNA(His) + 98 tRNA(Ile) + 153 tRNA(Leu) + 99 tRNA(Lys) + 31 tRNA(Met) + 79 tRNA(Phe) + 57 tRNA(Pro) + 122 tRNA(Ser) + 94 tRNA(Thr) + 21 tRNA(Trp) + 57 tRNA(Tyr) + 114 tRNA(Val) + YDR093W_peptide  (cytoplasm)

18203. r_YDR098C_peptide_translation
   1006 H2O + 503 ATP + 503 GTP + 13 Ala-tRNA(Ala) + 6 Arg-tRNA(Arg) + 15 Asn-tRNA(Asn) + 16 Asp-tRNA(Asp) + 3 Cys-tRNA(Cys) + 12 Gln-tRNA(Gln) + 31 Glu-tRNA(Glu) + 12 Gly-tRNA(Gly) + 6 His-tRNA(His) + 17 Ile-tRNA(Ile) + 22 Leu-tRNA(Leu) + 13 Lys-tRNA(Lys) + 5 Met-tRNA(Met) + 15 Phe-tRNA(Phe) + 11 Pro-tRNA(Pro) + 23 Ser-tRNA(Ser) + 11 Thr-tRNA(Thr) + 2 Trp-tRNA(Trp) + 5 Tyr-tRNA(Tyr) + 13 Val-tRNA(Val) -> 1006 H+ + 1006 phosphate + 503 ADP + 503 GDP + 13 tRNA(Ala) + 6 tRNA(Arg) + 15 tRNA(Asn) + 16 tRNA(Asp) + 3 tRNA(Cys) + 12 tRNA(Gln) + 31 tRNA(Glu) + 12 tRNA(Gly) + 6 tRNA(His) + 17 tRNA(Ile) + 22 tRNA(Leu) + 13 tRNA(Lys) + 5 tRNA(Met) + 15 tRNA(Phe) + 11 tRNA(Pro) + 23 tRNA(Ser) + 11 tRNA(Thr) + 2 tRNA(Trp) + 5 tRNA(Tyr) + 13 tRNA(Val) + YDR098C_peptide  (cytoplasm)

18204. r_YDR105C_peptide_translation
   1898 H2O + 949 ATP + 949 GTP + 36 Ala-tRNA(Ala) + 12 Arg-tRNA(Arg) + 23 Asn-tRNA(Asn) + 17 Asp-tRNA(Asp) + 13 Cys-tRNA(Cys) + 14 Gln-tRNA(Gln) + 16 Glu-tRNA(Glu) + 31 Gly-tRNA(Gly) + 6 His-tRNA(His) + 32 Ile-tRNA(Ile) + 50 Leu-tRNA(Leu) + 13 Lys-tRNA(Lys) + 14 Met-tRNA(Met) + 25 Phe-tRNA(Phe) + 13 Pro-tRNA(Pro) + 47 Ser-tRNA(Ser) + 39 Thr-tRNA(Thr) + 13 Trp-tRNA(Trp) + 22 Tyr-tRNA(Tyr) + 38 Val-tRNA(Val) -> 1898 H+ + 1898 phosphate + 949 ADP + 949 GDP + 36 tRNA(Ala) + 12 tRNA(Arg) + 23 tRNA(Asn) + 17 tRNA(Asp) + 13 tRNA(Cys) + 14 tRNA(Gln) + 16 tRNA(Glu) + 31 tRNA(Gly) + 6 tRNA(His) + 32 tRNA(Ile) + 50 tRNA(Leu) + 13 tRNA(Lys) + 14 tRNA(Met) + 25 tRNA(Phe) + 13 tRNA(Pro) + 47 tRNA(Ser) + 39 tRNA(Thr) + 13 tRNA(Trp) + 22 tRNA(Tyr) + 38 tRNA(Val) + YDR105C_peptide  (cytoplasm)

18205. r_YDR111C_peptide_translation
   2034 H2O + 1017 ATP + 1017 GTP + 32 Ala-tRNA(Ala) + 23 Arg-tRNA(Arg) + 18 Asn-tRNA(Asn) + 29 Asp-tRNA(Asp) + 8 Cys-tRNA(Cys) + 26 Gln-tRNA(Gln) + 37 Glu-tRNA(Glu) + 35 Gly-tRNA(Gly) + 10 His-tRNA(His) + 36 Ile-tRNA(Ile) + 52 Leu-tRNA(Leu) + 32 Lys-tRNA(Lys) + 10 Met-tRNA(Met) + 22 Phe-tRNA(Phe) + 28 Pro-tRNA(Pro) + 32 Ser-tRNA(Ser) + 31 Thr-tRNA(Thr) + 3 Trp-tRNA(Trp) + 18 Tyr-tRNA(Tyr) + 26 Val-tRNA(Val) -> 2034 H+ + 2034 phosphate + 1017 ADP + 1017 GDP + 32 tRNA(Ala) + 23 tRNA(Arg) + 18 tRNA(Asn) + 29 tRNA(Asp) + 8 tRNA(Cys) + 26 tRNA(Gln) + 37 tRNA(Glu) + 35 tRNA(Gly) + 10 tRNA(His) + 36 tRNA(Ile) + 52 tRNA(Leu) + 32 tRNA(Lys) + 10 tRNA(Met) + 22 tRNA(Phe) + 28 tRNA(Pro) + 32 tRNA(Ser) + 31 tRNA(Thr) + 3 tRNA(Trp) + 18 tRNA(Tyr) + 26 tRNA(Val) + YDR111C_peptide  (cytoplasm)

18206. r_YDR127W_peptide_translation
   6358 H2O + 3179 ATP + 3179 GTP + 113 Ala-tRNA(Ala) + 53 Arg-tRNA(Arg) + 71 Asn-tRNA(Asn) + 81 Asp-tRNA(Asp) + 23 Cys-tRNA(Cys) + 44 Gln-tRNA(Gln) + 110 Glu-tRNA(Glu) + 113 Gly-tRNA(Gly) + 38 His-tRNA(His) + 106 Ile-tRNA(Ile) + 146 Leu-tRNA(Leu) + 112 Lys-tRNA(Lys) + 32 Met-tRNA(Met) + 61 Phe-tRNA(Phe) + 69 Pro-tRNA(Pro) + 116 Ser-tRNA(Ser) + 108 Thr-tRNA(Thr) + 17 Trp-tRNA(Trp) + 45 Tyr-tRNA(Tyr) + 131 Val-tRNA(Val) -> 6358 H+ + 6358 phosphate + 3179 ADP + 3179 GDP + 113 tRNA(Ala) + 53 tRNA(Arg) + 71 tRNA(Asn) + 81 tRNA(Asp) + 23 tRNA(Cys) + 44 tRNA(Gln) + 110 tRNA(Glu) + 113 tRNA(Gly) + 38 tRNA(His) + 106 tRNA(Ile) + 146 tRNA(Leu) + 112 tRNA(Lys) + 32 tRNA(Met) + 61 tRNA(Phe) + 69 tRNA(Pro) + 116 tRNA(Ser) + 108 tRNA(Thr) + 17 tRNA(Trp) + 45 tRNA(Tyr) + 131 tRNA(Val) + YDR127W_peptide  (cytoplasm)

18207. r_YDR135C_peptide_translation
   6066 H2O + 3033 ATP + 3033 GTP + 99 Ala-tRNA(Ala) + 68 Arg-tRNA(Arg) + 86 Asn-tRNA(Asn) + 65 Asp-tRNA(Asp) + 20 Cys-tRNA(Cys) + 56 Gln-tRNA(Gln) + 78 Glu-tRNA(Glu) + 84 Gly-tRNA(Gly) + 29 His-tRNA(His) + 124 Ile-tRNA(Ile) + 184 Leu-tRNA(Leu) + 88 Lys-tRNA(Lys) + 35 Met-tRNA(Met) + 78 Phe-tRNA(Phe) + 44 Pro-tRNA(Pro) + 116 Ser-tRNA(Ser) + 86 Thr-tRNA(Thr) + 24 Trp-tRNA(Trp) + 53 Tyr-tRNA(Tyr) + 99 Val-tRNA(Val) -> 6066 H+ + 6066 phosphate + 3033 ADP + 3033 GDP + 99 tRNA(Ala) + 68 tRNA(Arg) + 86 tRNA(Asn) + 65 tRNA(Asp) + 20 tRNA(Cys) + 56 tRNA(Gln) + 78 tRNA(Glu) + 84 tRNA(Gly) + 29 tRNA(His) + 124 tRNA(Ile) + 184 tRNA(Leu) + 88 tRNA(Lys) + 35 tRNA(Met) + 78 tRNA(Phe) + 44 tRNA(Pro) + 116 tRNA(Ser) + 86 tRNA(Thr) + 24 tRNA(Trp) + 53 tRNA(Tyr) + 99 tRNA(Val) + YDR135C_peptide  (cytoplasm)

18208. r_YDR147W_peptide_translation
   2142 H2O + 1071 ATP + 1071 GTP + 16 Ala-tRNA(Ala) + 17 Arg-tRNA(Arg) + 34 Asn-tRNA(Asn) + 42 Asp-tRNA(Asp) + 11 Cys-tRNA(Cys) + 17 Gln-tRNA(Gln) + 34 Glu-tRNA(Glu) + 24 Gly-tRNA(Gly) + 14 His-tRNA(His) + 38 Ile-tRNA(Ile) + 55 Leu-tRNA(Leu) + 45 Lys-tRNA(Lys) + 13 Met-tRNA(Met) + 24 Phe-tRNA(Phe) + 21 Pro-tRNA(Pro) + 47 Ser-tRNA(Ser) + 29 Thr-tRNA(Thr) + 12 Trp-tRNA(Trp) + 20 Tyr-tRNA(Tyr) + 22 Val-tRNA(Val) -> 2142 H+ + 2142 phosphate + 1071 ADP + 1071 GDP + 16 tRNA(Ala) + 17 tRNA(Arg) + 34 tRNA(Asn) + 42 tRNA(Asp) + 11 tRNA(Cys) + 17 tRNA(Gln) + 34 tRNA(Glu) + 24 tRNA(Gly) + 14 tRNA(His) + 38 tRNA(Ile) + 55 tRNA(Leu) + 45 tRNA(Lys) + 13 tRNA(Met) + 24 tRNA(Phe) + 21 tRNA(Pro) + 47 tRNA(Ser) + 29 tRNA(Thr) + 12 tRNA(Trp) + 20 tRNA(Tyr) + 22 tRNA(Val) + YDR147W_peptide  (cytoplasm)

18209. r_YDR148C_peptide_translation
   1858 H2O + 929 ATP + 929 GTP + 43 Ala-tRNA(Ala) + 22 Arg-tRNA(Arg) + 18 Asn-tRNA(Asn) + 18 Asp-tRNA(Asp) + Cys-tRNA(Cys) + 10 Gln-tRNA(Gln) + 42 Glu-tRNA(Glu) + 27 Gly-tRNA(Gly) + 4 His-tRNA(His) + 22 Ile-tRNA(Ile) + 35 Leu-tRNA(Leu) + 43 Lys-tRNA(Lys) + 14 Met-tRNA(Met) + 15 Phe-tRNA(Phe) + 26 Pro-tRNA(Pro) + 39 Ser-tRNA(Ser) + 39 Thr-tRNA(Thr) + Trp-tRNA(Trp) + 8 Tyr-tRNA(Tyr) + 37 Val-tRNA(Val) -> 1858 H+ + 1858 phosphate + 929 ADP + 929 GDP + 43 tRNA(Ala) + 22 tRNA(Arg) + 18 tRNA(Asn) + 18 tRNA(Asp) + tRNA(Cys) + 10 tRNA(Gln) + 42 tRNA(Glu) + 27 tRNA(Gly) + 4 tRNA(His) + 22 tRNA(Ile) + 35 tRNA(Leu) + 43 tRNA(Lys) + 14 tRNA(Met) + 15 tRNA(Phe) + 26 tRNA(Pro) + 39 tRNA(Ser) + 39 tRNA(Thr) + tRNA(Trp) + 8 tRNA(Tyr) + 37 tRNA(Val) + YDR148C_peptide  (cytoplasm)

18210. r_YDR158W_peptide_translation
   1466 H2O + 733 ATP + 733 GTP + 33 Ala-tRNA(Ala) + 15 Arg-tRNA(Arg) + 12 Asn-tRNA(Asn) + 21 Asp-tRNA(Asp) + 9 Cys-tRNA(Cys) + 11 Gln-tRNA(Gln) + 24 Glu-tRNA(Glu) + 28 Gly-tRNA(Gly) + 8 His-tRNA(His) + 31 Ile-tRNA(Ile) + 34 Leu-tRNA(Leu) + 27 Lys-tRNA(Lys) + 5 Met-tRNA(Met) + 11 Phe-tRNA(Phe) + 22 Pro-tRNA(Pro) + 22 Ser-tRNA(Ser) + 16 Thr-tRNA(Thr) + 2 Trp-tRNA(Trp) + 7 Tyr-tRNA(Tyr) + 28 Val-tRNA(Val) -> 1466 H+ + 1466 phosphate + 733 ADP + 733 GDP + 33 tRNA(Ala) + 15 tRNA(Arg) + 12 tRNA(Asn) + 21 tRNA(Asp) + 9 tRNA(Cys) + 11 tRNA(Gln) + 24 tRNA(Glu) + 28 tRNA(Gly) + 8 tRNA(His) + 31 tRNA(Ile) + 34 tRNA(Leu) + 27 tRNA(Lys) + 5 tRNA(Met) + 11 tRNA(Phe) + 22 tRNA(Pro) + 22 tRNA(Ser) + 16 tRNA(Thr) + 2 tRNA(Trp) + 7 tRNA(Tyr) + 28 tRNA(Val) + YDR158W_peptide  (cytoplasm)

18211. r_YDR173C_peptide_translation
   1426 H2O + 713 ATP + 713 GTP + 15 Ala-tRNA(Ala) + 16 Arg-tRNA(Arg) + 16 Asn-tRNA(Asn) + 43 Asp-tRNA(Asp) + 2 Cys-tRNA(Cys) + 9 Gln-tRNA(Gln) + 28 Glu-tRNA(Glu) + 21 Gly-tRNA(Gly) + 5 His-tRNA(His) + 19 Ile-tRNA(Ile) + 41 Leu-tRNA(Leu) + 28 Lys-tRNA(Lys) + 10 Met-tRNA(Met) + 14 Phe-tRNA(Phe) + 11 Pro-tRNA(Pro) + 32 Ser-tRNA(Ser) + 16 Thr-tRNA(Thr) + 2 Trp-tRNA(Trp) + 14 Tyr-tRNA(Tyr) + 14 Val-tRNA(Val) -> 1426 H+ + 1426 phosphate + 713 ADP + 713 GDP + 15 tRNA(Ala) + 16 tRNA(Arg) + 16 tRNA(Asn) + 43 tRNA(Asp) + 2 tRNA(Cys) + 9 tRNA(Gln) + 28 tRNA(Glu) + 21 tRNA(Gly) + 5 tRNA(His) + 19 tRNA(Ile) + 41 tRNA(Leu) + 28 tRNA(Lys) + 10 tRNA(Met) + 14 tRNA(Phe) + 11 tRNA(Pro) + 32 tRNA(Ser) + 16 tRNA(Thr) + 2 tRNA(Trp) + 14 tRNA(Tyr) + 14 tRNA(Val) + YDR173C_peptide  (cytoplasm)

18212. r_YDR178W_peptide_translation
   730 H2O + 365 ATP + 365 GTP + 12 Ala-tRNA(Ala) + 6 Arg-tRNA(Arg) + 5 Asn-tRNA(Asn) + 6 Asp-tRNA(Asp) + 2 Cys-tRNA(Cys) + 3 Gln-tRNA(Gln) + 9 Glu-tRNA(Glu) + 13 Gly-tRNA(Gly) + 3 His-tRNA(His) + 7 Ile-tRNA(Ile) + 17 Leu-tRNA(Leu) + 13 Lys-tRNA(Lys) + 11 Met-tRNA(Met) + 9 Phe-tRNA(Phe) + 11 Pro-tRNA(Pro) + 16 Ser-tRNA(Ser) + 13 Thr-tRNA(Thr) + 3 Trp-tRNA(Trp) + 10 Tyr-tRNA(Tyr) + 13 Val-tRNA(Val) -> 730 H+ + 730 phosphate + 365 ADP + 365 GDP + 12 tRNA(Ala) + 6 tRNA(Arg) + 5 tRNA(Asn) + 6 tRNA(Asp) + 2 tRNA(Cys) + 3 tRNA(Gln) + 9 tRNA(Glu) + 13 tRNA(Gly) + 3 tRNA(His) + 7 tRNA(Ile) + 17 tRNA(Leu) + 13 tRNA(Lys) + 11 tRNA(Met) + 9 tRNA(Phe) + 11 tRNA(Pro) + 16 tRNA(Ser) + 13 tRNA(Thr) + 3 tRNA(Trp) + 10 tRNA(Tyr) + 13 tRNA(Val) + YDR178W_peptide  (cytoplasm)

18213. r_YDR191W_peptide_translation
   1486 H2O + 743 ATP + 743 GTP + 14 Ala-tRNA(Ala) + 24 Arg-tRNA(Arg) + 22 Asn-tRNA(Asn) + 22 Asp-tRNA(Asp) + 10 Cys-tRNA(Cys) + 12 Gln-tRNA(Gln) + 17 Glu-tRNA(Glu) + 21 Gly-tRNA(Gly) + 10 His-tRNA(His) + 20 Ile-tRNA(Ile) + 40 Leu-tRNA(Leu) + 29 Lys-tRNA(Lys) + 10 Met-tRNA(Met) + 16 Phe-tRNA(Phe) + 23 Pro-tRNA(Pro) + 29 Ser-tRNA(Ser) + 16 Thr-tRNA(Thr) + 10 Tyr-tRNA(Tyr) + 26 Val-tRNA(Val) -> 1486 H+ + 1486 phosphate + 743 ADP + 743 GDP + 14 tRNA(Ala) + 24 tRNA(Arg) + 22 tRNA(Asn) + 22 tRNA(Asp) + 10 tRNA(Cys) + 12 tRNA(Gln) + 17 tRNA(Glu) + 21 tRNA(Gly) + 10 tRNA(His) + 20 tRNA(Ile) + 40 tRNA(Leu) + 29 tRNA(Lys) + 10 tRNA(Met) + 16 tRNA(Phe) + 23 tRNA(Pro) + 29 tRNA(Ser) + 16 tRNA(Thr) + 10 tRNA(Tyr) + 26 tRNA(Val) + YDR191W_peptide  (cytoplasm)

18214. r_YDR196C_peptide_translation
   970 H2O + 485 ATP + 485 GTP + 13 Ala-tRNA(Ala) + 14 Arg-tRNA(Arg) + 11 Asn-tRNA(Asn) + 12 Asp-tRNA(Asp) + 4 Cys-tRNA(Cys) + 11 Gln-tRNA(Gln) + 16 Glu-tRNA(Glu) + 13 Gly-tRNA(Gly) + 3 His-tRNA(His) + 14 Ile-tRNA(Ile) + 30 Leu-tRNA(Leu) + 18 Lys-tRNA(Lys) + 9 Met-tRNA(Met) + 6 Phe-tRNA(Phe) + 9 Pro-tRNA(Pro) + 18 Ser-tRNA(Ser) + 9 Thr-tRNA(Thr) + Trp-tRNA(Trp) + 11 Tyr-tRNA(Tyr) + 20 Val-tRNA(Val) -> 970 H+ + 970 phosphate + 485 ADP + 485 GDP + 13 tRNA(Ala) + 14 tRNA(Arg) + 11 tRNA(Asn) + 12 tRNA(Asp) + 4 tRNA(Cys) + 11 tRNA(Gln) + 16 tRNA(Glu) + 13 tRNA(Gly) + 3 tRNA(His) + 14 tRNA(Ile) + 30 tRNA(Leu) + 18 tRNA(Lys) + 9 tRNA(Met) + 6 tRNA(Phe) + 9 tRNA(Pro) + 18 tRNA(Ser) + 9 tRNA(Thr) + tRNA(Trp) + 11 tRNA(Tyr) + 20 tRNA(Val) + YDR196C_peptide  (cytoplasm)

18215. r_YDR204W_peptide_translation
   1346 H2O + 673 ATP + 673 GTP + 29 Ala-tRNA(Ala) + 28 Arg-tRNA(Arg) + 15 Asn-tRNA(Asn) + 12 Asp-tRNA(Asp) + 3 Cys-tRNA(Cys) + 8 Gln-tRNA(Gln) + 24 Glu-tRNA(Glu) + 16 Gly-tRNA(Gly) + 9 His-tRNA(His) + 22 Ile-tRNA(Ile) + 43 Leu-tRNA(Leu) + 24 Lys-tRNA(Lys) + 12 Met-tRNA(Met) + 9 Phe-tRNA(Phe) + 20 Pro-tRNA(Pro) + 11 Ser-tRNA(Ser) + 19 Thr-tRNA(Thr) + 4 Trp-tRNA(Trp) + 15 Tyr-tRNA(Tyr) + 13 Val-tRNA(Val) -> 1346 H+ + 1346 phosphate + 673 ADP + 673 GDP + 29 tRNA(Ala) + 28 tRNA(Arg) + 15 tRNA(Asn) + 12 tRNA(Asp) + 3 tRNA(Cys) + 8 tRNA(Gln) + 24 tRNA(Glu) + 16 tRNA(Gly) + 9 tRNA(His) + 22 tRNA(Ile) + 43 tRNA(Leu) + 24 tRNA(Lys) + 12 tRNA(Met) + 9 tRNA(Phe) + 20 tRNA(Pro) + 11 tRNA(Ser) + 19 tRNA(Thr) + 4 tRNA(Trp) + 15 tRNA(Tyr) + 13 tRNA(Val) + YDR204W_peptide  (cytoplasm)

18216. r_YDR208W_peptide_translation
   3122 H2O + 1561 ATP + 1561 GTP + 30 Ala-tRNA(Ala) + 46 Arg-tRNA(Arg) + 58 Asn-tRNA(Asn) + 53 Asp-tRNA(Asp) + 4 Cys-tRNA(Cys) + 27 Gln-tRNA(Gln) + 34 Glu-tRNA(Glu) + 25 Gly-tRNA(Gly) + 35 His-tRNA(His) + 48 Ile-tRNA(Ile) + 66 Leu-tRNA(Leu) + 61 Lys-tRNA(Lys) + 17 Met-tRNA(Met) + 28 Phe-tRNA(Phe) + 44 Pro-tRNA(Pro) + 84 Ser-tRNA(Ser) + 56 Thr-tRNA(Thr) + 3 Trp-tRNA(Trp) + 31 Tyr-tRNA(Tyr) + 30 Val-tRNA(Val) -> 3122 H+ + 3122 phosphate + 1561 ADP + 1561 GDP + 30 tRNA(Ala) + 46 tRNA(Arg) + 58 tRNA(Asn) + 53 tRNA(Asp) + 4 tRNA(Cys) + 27 tRNA(Gln) + 34 tRNA(Glu) + 25 tRNA(Gly) + 35 tRNA(His) + 48 tRNA(Ile) + 66 tRNA(Leu) + 61 tRNA(Lys) + 17 tRNA(Met) + 28 tRNA(Phe) + 44 tRNA(Pro) + 84 tRNA(Ser) + 56 tRNA(Thr) + 3 tRNA(Trp) + 31 tRNA(Tyr) + 30 tRNA(Val) + YDR208W_peptide  (cytoplasm)

18217. r_YDR226W_peptide_translation
   894 H2O + 447 ATP + 447 GTP + 22 Ala-tRNA(Ala) + 9 Arg-tRNA(Arg) + 8 Asn-tRNA(Asn) + 19 Asp-tRNA(Asp) + Cys-tRNA(Cys) + 11 Gln-tRNA(Gln) + 12 Glu-tRNA(Glu) + 18 Gly-tRNA(Gly) + 5 His-tRNA(His) + 15 Ile-tRNA(Ile) + 21 Leu-tRNA(Leu) + 19 Lys-tRNA(Lys) + 9 Met-tRNA(Met) + 5 Phe-tRNA(Phe) + 13 Pro-tRNA(Pro) + 10 Ser-tRNA(Ser) + 11 Thr-tRNA(Thr) + 2 Trp-tRNA(Trp) + 3 Tyr-tRNA(Tyr) + 10 Val-tRNA(Val) -> 894 H+ + 894 phosphate + 447 ADP + 447 GDP + 22 tRNA(Ala) + 9 tRNA(Arg) + 8 tRNA(Asn) + 19 tRNA(Asp) + tRNA(Cys) + 11 tRNA(Gln) + 12 tRNA(Glu) + 18 tRNA(Gly) + 5 tRNA(His) + 15 tRNA(Ile) + 21 tRNA(Leu) + 19 tRNA(Lys) + 9 tRNA(Met) + 5 tRNA(Phe) + 13 tRNA(Pro) + 10 tRNA(Ser) + 11 tRNA(Thr) + 2 tRNA(Trp) + 3 tRNA(Tyr) + 10 tRNA(Val) + YDR226W_peptide  (cytoplasm)

18218. r_YDR231C_peptide_translation
   826 H2O + 413 ATP + 413 GTP + 14 Ala-tRNA(Ala) + 8 Arg-tRNA(Arg) + 8 Asn-tRNA(Asn) + 10 Asp-tRNA(Asp) + 2 Cys-tRNA(Cys) + 21 Gln-tRNA(Gln) + 11 Glu-tRNA(Glu) + 9 Gly-tRNA(Gly) + 3 His-tRNA(His) + 9 Ile-tRNA(Ile) + 17 Leu-tRNA(Leu) + 21 Lys-tRNA(Lys) + 7 Met-tRNA(Met) + 9 Phe-tRNA(Phe) + 10 Pro-tRNA(Pro) + 22 Ser-tRNA(Ser) + 8 Thr-tRNA(Thr) + 10 Trp-tRNA(Trp) + 3 Tyr-tRNA(Tyr) + 4 Val-tRNA(Val) -> 826 H+ + 826 phosphate + 413 ADP + 413 GDP + 14 tRNA(Ala) + 8 tRNA(Arg) + 8 tRNA(Asn) + 10 tRNA(Asp) + 2 tRNA(Cys) + 21 tRNA(Gln) + 11 tRNA(Glu) + 9 tRNA(Gly) + 3 tRNA(His) + 9 tRNA(Ile) + 17 tRNA(Leu) + 21 tRNA(Lys) + 7 tRNA(Met) + 9 tRNA(Phe) + 10 tRNA(Pro) + 22 tRNA(Ser) + 8 tRNA(Thr) + 10 tRNA(Trp) + 3 tRNA(Tyr) + 4 tRNA(Val) + YDR231C_peptide  (cytoplasm)

18219. r_YDR232W_peptide_translation
   2198 H2O + 1099 ATP + 1099 GTP + 63 Ala-tRNA(Ala) + 22 Arg-tRNA(Arg) + 28 Asn-tRNA(Asn) + 31 Asp-tRNA(Asp) + 6 Cys-tRNA(Cys) + 18 Gln-tRNA(Gln) + 25 Glu-tRNA(Glu) + 40 Gly-tRNA(Gly) + 22 His-tRNA(His) + 32 Ile-tRNA(Ile) + 49 Leu-tRNA(Leu) + 33 Lys-tRNA(Lys) + 10 Met-tRNA(Met) + 20 Phe-tRNA(Phe) + 21 Pro-tRNA(Pro) + 42 Ser-tRNA(Ser) + 33 Thr-tRNA(Thr) + 4 Trp-tRNA(Trp) + 15 Tyr-tRNA(Tyr) + 35 Val-tRNA(Val) -> 2198 H+ + 2198 phosphate + 1099 ADP + 1099 GDP + 63 tRNA(Ala) + 22 tRNA(Arg) + 28 tRNA(Asn) + 31 tRNA(Asp) + 6 tRNA(Cys) + 18 tRNA(Gln) + 25 tRNA(Glu) + 40 tRNA(Gly) + 22 tRNA(His) + 32 tRNA(Ile) + 49 tRNA(Leu) + 33 tRNA(Lys) + 10 tRNA(Met) + 20 tRNA(Phe) + 21 tRNA(Pro) + 42 tRNA(Ser) + 33 tRNA(Thr) + 4 tRNA(Trp) + 15 tRNA(Tyr) + 35 tRNA(Val) + YDR232W_peptide  (cytoplasm)

18220. r_YDR234W_peptide_translation
   2778 H2O + 1389 ATP + 1389 GTP + 60 Ala-tRNA(Ala) + 20 Arg-tRNA(Arg) + 39 Asn-tRNA(Asn) + 33 Asp-tRNA(Asp) + 9 Cys-tRNA(Cys) + 25 Gln-tRNA(Gln) + 41 Glu-tRNA(Glu) + 58 Gly-tRNA(Gly) + 16 His-tRNA(His) + 46 Ile-tRNA(Ile) + 62 Leu-tRNA(Leu) + 53 Lys-tRNA(Lys) + 10 Met-tRNA(Met) + 19 Phe-tRNA(Phe) + 34 Pro-tRNA(Pro) + 50 Ser-tRNA(Ser) + 39 Thr-tRNA(Thr) + 11 Trp-tRNA(Trp) + 17 Tyr-tRNA(Tyr) + 52 Val-tRNA(Val) -> 2778 H+ + 2778 phosphate + 1389 ADP + 1389 GDP + 60 tRNA(Ala) + 20 tRNA(Arg) + 39 tRNA(Asn) + 33 tRNA(Asp) + 9 tRNA(Cys) + 25 tRNA(Gln) + 41 tRNA(Glu) + 58 tRNA(Gly) + 16 tRNA(His) + 46 tRNA(Ile) + 62 tRNA(Leu) + 53 tRNA(Lys) + 10 tRNA(Met) + 19 tRNA(Phe) + 34 tRNA(Pro) + 50 tRNA(Ser) + 39 tRNA(Thr) + 11 tRNA(Trp) + 17 tRNA(Tyr) + 52 tRNA(Val) + YDR234W_peptide  (cytoplasm)

18221. r_YDR236C_peptide_translation
   878 H2O + 439 ATP + 439 GTP + 10 Ala-tRNA(Ala) + 9 Arg-tRNA(Arg) + 14 Asn-tRNA(Asn) + 16 Asp-tRNA(Asp) + 2 Cys-tRNA(Cys) + 8 Gln-tRNA(Gln) + 9 Glu-tRNA(Glu) + 16 Gly-tRNA(Gly) + 4 His-tRNA(His) + 17 Ile-tRNA(Ile) + 22 Leu-tRNA(Leu) + 9 Lys-tRNA(Lys) + 5 Met-tRNA(Met) + 13 Phe-tRNA(Phe) + 14 Pro-tRNA(Pro) + 6 Ser-tRNA(Ser) + 17 Thr-tRNA(Thr) + Trp-tRNA(Trp) + 10 Tyr-tRNA(Tyr) + 17 Val-tRNA(Val) -> 878 H+ + 878 phosphate + 439 ADP + 439 GDP + 10 tRNA(Ala) + 9 tRNA(Arg) + 14 tRNA(Asn) + 16 tRNA(Asp) + 2 tRNA(Cys) + 8 tRNA(Gln) + 9 tRNA(Glu) + 16 tRNA(Gly) + 4 tRNA(His) + 17 tRNA(Ile) + 22 tRNA(Leu) + 9 tRNA(Lys) + 5 tRNA(Met) + 13 tRNA(Phe) + 14 tRNA(Pro) + 6 tRNA(Ser) + 17 tRNA(Thr) + tRNA(Trp) + 10 tRNA(Tyr) + 17 tRNA(Val) + YDR236C_peptide  (cytoplasm)

18222. r_YDR242W_peptide_translation
   2202 H2O + 1101 ATP + 1101 GTP + 22 Ala-tRNA(Ala) + 21 Arg-tRNA(Arg) + 29 Asn-tRNA(Asn) + 37 Asp-tRNA(Asp) + 12 Cys-tRNA(Cys) + 15 Gln-tRNA(Gln) + 30 Glu-tRNA(Glu) + 34 Gly-tRNA(Gly) + 8 His-tRNA(His) + 41 Ile-tRNA(Ile) + 57 Leu-tRNA(Leu) + 33 Lys-tRNA(Lys) + 14 Met-tRNA(Met) + 22 Phe-tRNA(Phe) + 31 Pro-tRNA(Pro) + 53 Ser-tRNA(Ser) + 33 Thr-tRNA(Thr) + 9 Trp-tRNA(Trp) + 18 Tyr-tRNA(Tyr) + 31 Val-tRNA(Val) -> 2202 H+ + 2202 phosphate + 1101 ADP + 1101 GDP + 22 tRNA(Ala) + 21 tRNA(Arg) + 29 tRNA(Asn) + 37 tRNA(Asp) + 12 tRNA(Cys) + 15 tRNA(Gln) + 30 tRNA(Glu) + 34 tRNA(Gly) + 8 tRNA(His) + 41 tRNA(Ile) + 57 tRNA(Leu) + 33 tRNA(Lys) + 14 tRNA(Met) + 22 tRNA(Phe) + 31 tRNA(Pro) + 53 tRNA(Ser) + 33 tRNA(Thr) + 9 tRNA(Trp) + 18 tRNA(Tyr) + 31 tRNA(Val) + YDR242W_peptide  (cytoplasm)

18223. r_YDR248C_peptide_translation
   778 H2O + 389 ATP + 389 GTP + 11 Ala-tRNA(Ala) + 7 Arg-tRNA(Arg) + 4 Asn-tRNA(Asn) + 17 Asp-tRNA(Asp) + 3 Cys-tRNA(Cys) + 3 Gln-tRNA(Gln) + 15 Glu-tRNA(Glu) + 8 Gly-tRNA(Gly) + 7 His-tRNA(His) + 15 Ile-tRNA(Ile) + 16 Leu-tRNA(Leu) + 24 Lys-tRNA(Lys) + 7 Met-tRNA(Met) + 10 Phe-tRNA(Phe) + 7 Pro-tRNA(Pro) + 10 Ser-tRNA(Ser) + 12 Thr-tRNA(Thr) + 2 Trp-tRNA(Trp) + 4 Tyr-tRNA(Tyr) + 12 Val-tRNA(Val) -> 778 H+ + 778 phosphate + 389 ADP + 389 GDP + 11 tRNA(Ala) + 7 tRNA(Arg) + 4 tRNA(Asn) + 17 tRNA(Asp) + 3 tRNA(Cys) + 3 tRNA(Gln) + 15 tRNA(Glu) + 8 tRNA(Gly) + 7 tRNA(His) + 15 tRNA(Ile) + 16 tRNA(Leu) + 24 tRNA(Lys) + 7 tRNA(Met) + 10 tRNA(Phe) + 7 tRNA(Pro) + 10 tRNA(Ser) + 12 tRNA(Thr) + 2 tRNA(Trp) + 4 tRNA(Tyr) + 12 tRNA(Val) + YDR248C_peptide  (cytoplasm)

18224. r_YDR256C_peptide_translation
   2066 H2O + 1033 ATP + 1033 GTP + 35 Ala-tRNA(Ala) + 26 Arg-tRNA(Arg) + 37 Asn-tRNA(Asn) + 31 Asp-tRNA(Asp) + 5 Cys-tRNA(Cys) + 33 Gln-tRNA(Gln) + 23 Glu-tRNA(Glu) + 34 Gly-tRNA(Gly) + 17 His-tRNA(His) + 27 Ile-tRNA(Ile) + 27 Leu-tRNA(Leu) + 27 Lys-tRNA(Lys) + 9 Met-tRNA(Met) + 30 Phe-tRNA(Phe) + 33 Pro-tRNA(Pro) + 29 Ser-tRNA(Ser) + 30 Thr-tRNA(Thr) + 8 Trp-tRNA(Trp) + 23 Tyr-tRNA(Tyr) + 32 Val-tRNA(Val) -> 2066 H+ + 2066 phosphate + 1033 ADP + 1033 GDP + 35 tRNA(Ala) + 26 tRNA(Arg) + 37 tRNA(Asn) + 31 tRNA(Asp) + 5 tRNA(Cys) + 33 tRNA(Gln) + 23 tRNA(Glu) + 34 tRNA(Gly) + 17 tRNA(His) + 27 tRNA(Ile) + 27 tRNA(Leu) + 27 tRNA(Lys) + 9 tRNA(Met) + 30 tRNA(Phe) + 33 tRNA(Pro) + 29 tRNA(Ser) + 30 tRNA(Thr) + 8 tRNA(Trp) + 23 tRNA(Tyr) + 32 tRNA(Val) + YDR256C_peptide  (cytoplasm)